KBase model GCF_000347635.1: Valine, leucine and isoleucine biosynthesis
Organism: Paraglaciecola psychrophila 170
9 reactions and 7 genes.
The model file names no subsystems; reactions are grouped by the subsystem or pathway that their identifiers have in BiGG, VMH, KEGG or MetaCyc, so a group may be only a fragment of its pathway.

1. acetyl-CoA:3-methyl-2-oxobutanoate C-acetyltransferase (thioester-hydrolysing, carboxymethyl-forming), EC 2.3.3.13, 4.1.3.12
   H2O + Acetyl-CoA + 3-Methyl-2-oxobutanoate => CoA + H+ + 2-Isopropylmalate  (cytosol)
   Genes: C427_RS06470
   KEGG R01213

2. 2-Isopropylmalate hydro-lyase, EC 4.2.1.33
   2-Isopropylmalate <=> H2O + 2-Isopropylmaleate  (cytosol)
   Genes: C427_RS06455 or C427_RS06460 or (C427_RS06455 and C427_RS06460)
   KEGG R03968

3. 3-Isopropylmalate hydro-lyase, EC 4.2.1.33
   3-Isopropylmalate <=> H2O + 2-Isopropylmaleate  (cytosol)
   Genes: C427_RS06455 or C427_RS06460 or (C427_RS06455 and C427_RS06460)
   KEGG R04001

4. (S)-2-Aceto-2-hydroxybutanoate:NADP+ oxidoreductase (isomerizing), EC 1.1.1.86, 5.4.99.3
   2-Aceto-2-hydroxybutanoate <=> (R)-3-Hydroxy-3-methyl-2-oxopentanoate  (cytosol)
   Genes: C427_RS00195
   KEGG R05069

5. (R)-2,3-Dihydroxy-3-methylpentanoate:NADP+ oxidoreductase (isomerizing), EC 1.1.1.86
   NADP + 2,3-Dihydroxy-3-methylvalerate <=> NADPH + H+ + (R)-3-Hydroxy-3-methyl-2-oxopentanoate  (cytosol)
   Genes: C427_RS00195
   KEGG R05068

6. 3-Isopropylmalate:NAD+ oxidoreductase, EC 1.1.1.85
   NAD + 3-Isopropylmalate <=> NADH + H+ + 2-isopropyl-3-oxosuccinate  (cytosol)
   Genes: C427_RS06465
   KEGG R04426

7. L-Isoleucine:NAD+ oxidoreductase(deaminating), EC 1.4.1.9
   H2O + NAD + L-Isoleucine <=> NADH + NH3 + H+ + 3MOP  (cytosol)
   Genes: C427_RS15120
   KEGG R02196

8. (R)-2,3-Dihydroxy-3-methylpentanoate hydro-lyase, EC 4.2.1.9
   2,3-Dihydroxy-3-methylvalerate => H2O + 3MOP  (cytosol)
   Genes: C427_RS07330
   KEGG R05070

9. (R)-2,3-Dihydroxy-3-methylbutanoate:NADP+ oxidoreductase (isomerizing), EC 1.1.1.86
   NADP + 2,3-Dihydroxy-isovalerate <=> NADPH + H+ + 2-Oxo-3-hydroxyisovalerate  (cytosol)
   Genes: C427_RS00195
   KEGG R04440